One subsystem of AGORA2 Escherichia coli P0299917 1, a genome-scale metabolic model of Escherichia coli P0299917 1, version 2.01: 3 reactions and 1 gene.

reaction | equation | compartment | EC | gene rule | PMID
Myo-Inositol 1-Phosphatase | H2O + 1D-myo-inositol 1-phosphate(2-) => myo-inositol + phosphate | cytosol | 3.1.3.25 | ECP02999171_RS16250 | -
Myo-Inositol 3-Phosphatase | H2O + 1D-myo-inositol 3-phosphate(2-) => myo-inositol + phosphate | cytosol | 3.1.3.25 | ECP02999171_RS16250 | -
Myo-Inositol 4-Phosphatase | H2O + 1D-myo-inositol 4-phosphate(2-) => myo-inositol + phosphate | cytosol | 3.1.3.25 | ECP02999171_RS16250 | -

Subsystem: Inositol phosphate metabolism